Cardiolipin Biosynthesis CL(18:4(6Z,9Z,12Z,15Z)/18:4(6Z,9Z,12Z,15Z)/18:4(6Z,9Z,12Z,15Z)/20:5(5Z,8Z,11Z,14Z,17Z)) (SMP0220116)

Organism: Homo sapiens
Category: Metabolite Pathway / Metabolic

Summary:
Cardiolipin (CL) is an important component of the inner mitochondrial membrane where it constitutes about 20% of the total lipid composition. It is essential for the optimal function of numerous enzymes that are involved in mitochondrial energy metabolism (Wikipedia). Cardiolipin biosynthesis occurs mainly in the mitochondria, but there also exists an alternative synthesis route for CDP-diacylglycerol that takes place in the endoplasmic reticulum. This second route may supplement this pathway. All membrane-localized enzymes are coloured dark green in the image. First, dihydroxyacetone phosphate (or glycerone phosphate) from glycolysis is used by the cytosolic enzyme glycerol-3-phosphate dehydrogenase [NAD(+)] to synthesize sn-glycerol 3-phosphate. Second, the mitochondrial outer membrane enzyme glycerol-3-phosphate acyltransferase esterifies an acyl-group to the sn-1 position of sn-glycerol 3-phosphate to form 1-acyl-sn-glycerol 3-phosphate (lysophosphatidic acid or LPA). Third, the enzyme 1-acyl-sn-glycerol-3-phosphate acyltransferase converts LPA into phosphatidic acid (PA or 1,2-diacyl-sn-glycerol 3-phosphate) by esterifying an acyl-group to the sn-2 position of the glycerol backbone. PA is then transferred to the inner mitochondrial membrane to continue cardiolipin synthesis. Fourth, magnesium-dependent phosphatidate cytidylyltransferase catalyzes the conversion of PA into CDP-diacylglycerol. Fifth, CDP-diacylglycerol--glycerol-3-phosphate 3-phosphatidyltransferase synthesizes phosphatidylglycerophosphate (PGP). Sixth, phosphatidylglycerophosphatase and protein-tyrosine phosphatase dephosphorylates PGP to form phosphatidylglycerol (PG). Last, cardiolipin synthase catalyzes the synthesis of cardiolipin by transferring a phosphatidyl group from a second CDP-diacylglycerol to PG. It requires a divalent metal cation cofactor.

Proteins:
Glycerol-3-phosphate dehydrogenase [NAD(+)], cytoplasmic (GPD1, P21695); 1-Acyl-sn-glycerol-3-phosphate acyltransferase epsilon (AGPAT5, Q9NUQ2); Phosphatidate cytidylyltransferase 2 (CDS2, O95674); CDP-diacylglycerol--glycerol-3-phosphate 3-phosphatidyltransferase, mitochondrial (PGS1, Q32NB8); Phosphatidylglycerophosphatase and protein-tyrosine phosphatase 1 (PTPMT1, Q8WUK0); Cardiolipin synthase (CRLS1, Q9UJA2); Glycerol-3-phosphate acyltransferase

Genes in the diagram:
GPAM

Metabolites:
Coenzyme A; Cytidine monophosphate; Cytidine triphosphate; Dihydroxyacetone phosphate; Glycerol 3-phosphate; Hydrogen Ion; LysoPA(18:4(6Z,9Z,12Z,15Z)/0:0); NAD; NADH; PA(18:4(6Z,9Z,12Z,15Z)/18:4(6Z,9Z,12Z,15Z)); PG(16:0/16:0); Phosphate; Pyrophosphate; Stearidonoyl-CoA; Water

Reactions among these elements:
1. Dihydroxyacetone phosphate + NADH => Glycerol 3-phosphate + NAD; enzyme: Glycerol-3-phosphate dehydrogenase [NAD(+)], cytoplasmic (GPD1)
2. Stearidonoyl-CoA + Glycerol 3-phosphate => Coenzyme A + LysoPA(18:4(6Z,9Z,12Z,15Z)/0:0); enzyme: Glycerol-3-phosphate acyltransferase (GPAM)
3. LysoPA(18:4(6Z,9Z,12Z,15Z)/0:0) + Stearidonoyl-CoA => Coenzyme A + PA(18:4(6Z,9Z,12Z,15Z)/18:4(6Z,9Z,12Z,15Z)); enzyme: 1-Acyl-sn-glycerol-3-phosphate acyltransferase epsilon

References:
PMID 16678169, PMID 21173190, PMID 22409430, PMID 16460752, PMID 24549054, PMID 7772607, PMID 14702039, PMID 17974005